Mada85 (Talon-Jost/SynCom): IMPSYN-HIGH-HCO3
Organism: an organism or community that the file does not name
6 reactions and 4 genes.

reaction | equation | compartment | EC | gene rule | PMID
rxn00800_c0: N6-(1,2-dicarboxyethyl)AMP AMP-lyase (fumarate-forming) | Adenylosuccinate ⇌ AMP + Fumarate | cytosol | 4.3.2.2 | gnl_DSMZ_unitig_0_quiver_consensus_2944010_2945359 | -
rxn03136_c0: 1-(5'-Phosphoribosyl)-5-amino-4-(N-succinocarboxamide)-imidazole AMP-lyase | SAICAR ⇌ H+ + Fumarate + AICAR | cytosol | 4.3.2.2 | gnl_DSMZ_unitig_0_quiver_consensus_2944010_2945359 | -
rxn03137_c0: 10-Formyltetrahydrofolate:5'-phosphoribosyl-5-amino-4-imidazolecarboxamide formyltransferase | 10-Formyltetrahydrofolate + AICAR ⇌ Tetrahydrofolate + FAICAR | cytosol | 2.1.2.3 | gnl_DSMZ_unitig_0_quiver_consensus_2482473_2480887 | -
rxn00832_c0: IMP 1,2-hydrolase (decyclizing) | H2O + IMP ⇌ FAICAR | cytosol | 3.5.4.10 | gnl_DSMZ_unitig_0_quiver_consensus_2482473_2480887 | -
rxn05229_c0: NCAIR synthetase and NCAIR mutase | ATP + H2CO3 + AIR → Phosphate + H+ + ADP + 5'-Phosphoribosyl-4-carboxy-5-aminoimidazole | cytosol | 6.3.4.18 | gnl_DSMZ_unitig_0_quiver_consensus_2370666_2369515 | -
rxn03147_c0: 1-(5-Phosphoribosyl)-5-amino-4-carboxyimidazole:L-aspartate ligase (ADP-forming) | ATP + L-Aspartate + 5'-Phosphoribosyl-4-carboxy-5-aminoimidazole → Phosphate + H+ + ADP + SAICAR | cytosol | 6.3.2.6 | gnl_DSMZ_unitig_0_quiver_consensus_227754_228623 | -

Genes: gnl_DSMZ_unitig_0_quiver_consensus_2944010_2945359, gnl_DSMZ_unitig_0_quiver_consensus_2482473_2480887, gnl_DSMZ_unitig_0_quiver_consensus_227754_228623, gnl_DSMZ_unitig_0_quiver_consensus_2370666_2369515